Glycolysis/gluconeogenesis in Helicobacter pylori GAMchJs117Ai
Subsystem of AGORA2 Helicobacter pylori GAMchJs117Ai, a genome-scale metabolic model of Helicobacter pylori GAMchJs117Ai, version 2.01. It holds 23 reactions and 23 genes.
Reactions are grouped by the subsystem they have in other AGORA2 strains.

- Ethanol + NAD+ <=> Acetaldehyde + H+ + NADH in the cytoplasm. alcohol dehydrogenase (ethanol) (EC 1.1.1.1, 1.1.1.71), encoded by HMPREF1433_RS02700 or WP_025449862.1 or HMPREF1433_RS01470 or WP_025449862.1 or HMPREF1433_RS01470 or HMPREF1433_RS02700.
- Acetaldehyde + H2O + NAD+ => Acetate + 2 H+ + NADH in the cytoplasm. Aldehyde Dehydrogenase (Acetaldehyde, NAD) (EC 1.2.1.3, 1.2.1.5), encoded by WP_001974835.1.
- Acetate + ATP + CoA => Acetyl-CoA + AMP + Diphosphate in the cytoplasm. Acetyl Coenzyme A Synthetase (EC 6.2.1.1), encoded by HMPREF1433_RS06660 or WP_001924682.1.
- S-Acetyldihydrolipoamide + CoA <=> Acetyl-CoA + dihydrolipoamide in the cytoplasm. pyruvate dehydrogenase (dihydrolipoamide) reversible (EC 2.3.1.12), no gene assigned.
- dihydrolipoamide + NAD+ => H+ + lipoamide + NADH in the cytoplasm. pyruvate dehydrogenase (dihydrolipoamide dehydrogenase) (EC 1.8.1.4), no gene assigned.
- H+ + lipoamide + Pyruvate => S-Acetyldihydrolipoamide + CO2 in the cytoplasm. pyruvate dehydrogenase (lipoamide) (EC 1.2.4.1), no gene assigned.
- D-Glycerate 2-phosphate <=> H2O + Phosphoenolpyruvate in the cytoplasm. Enolase (EC 4.2.1.11), encoded by 1159061.3.947_3.peg.
- D-Fructose 1,6-bisphosphate <=> Dihydroxyacetone phosphate + Glyceraldehyde 3-phosphate in the cytoplasm. Fructose-Bisphosphate Aldolase (EC 4.1.2.13), encoded by 1159061.3.926_5.peg.
- Dihydroxyacetone phosphate <=> Glyceraldehyde 3-phosphate in the cytoplasm. Triose-Phosphate Isomerase (EC 5.3.1.1), encoded by 1159061.3.909_45.peg.
- Glyceraldehyde 3-phosphate + NAD+ + phosphate <=> 3-Phospho-D-glyceroyl phosphate + H+ + NADH in the cytoplasm. Glyceraldehyde-3-Phosphate Dehydrogenase (EC 1.2.1.12, 1.2.1.59), encoded by 1159061.3.638_11.peg or 1159061.3.702_11.peg.
- 3-Phospho-D-glyceroyl phosphate <=> 2,3-bisphosphonato-D-glycerate(5-) + H+ in the cytoplasm. Diphosphoglyceromutase (EC 5.4.2.4), encoded by HMPREF1433_RS05370.
- 3-Phospho-D-glycerate + ATP <=> 3-Phospho-D-glyceroyl phosphate + ADP in the cytoplasm. Phosphoglycerate Kinase (EC 2.7.2.3), encoded by 1159061.3.703_30.peg.
- D-Fructose 1,6-bisphosphate + H2O => D-Fructose 6-phosphate + phosphate in the cytoplasm. Fructose-Bisphosphatase (EC 3.1.3.11), encoded by 1159061.3.1099_8.peg.
- beta-D-glucose 6-phosphate <=> D-Fructose 6-phosphate in the cytoplasm. beta-D-Glucose 6-phosphate ketol-isomerase (EC 5.3.1.9), encoded by HMPREF1433_RS03545 or WP_001975134.1.
- D-Glucose 6-phosphate <=> D-Fructose 6-phosphate in the cytoplasm. Glucose-6-Phosphate Isomerase (EC 5.3.1.9), encoded by 1159061.3.1206_27.peg.
- ATP + D-glucose => ADP + D-Glucose 6-phosphate + H+ in the cytoplasm. Hexokinase (D-Glucose:ATP) (EC 2.7.1.1, 2.7.1.2), encoded by WP_001126904.1 or HMPREF1433_RS01465.
- D-Glucose 6-phosphate <=> beta-D-glucose 6-phosphate in the cytoplasm. alpha-D-Glucose 6-phosphate ketol-isomerase (EC 5.3.1.9), encoded by HMPREF1433_RS03545 or WP_001975134.1.
- D-Glucose 1-phosphate <=> D-Glucose 6-phosphate in the cytoplasm. Phosphoglucomutase (EC 5.4.2.2, 5.4.2.5, 5.4.2.8), encoded by HMPREF1433_RS05370.
- ATP + beta D-glucose => ADP + beta-D-glucose 6-phosphate + H+ in the cytoplasm. ATPD-glucose 6-phosphotransferase (EC 2.7.1.1), encoded by WP_001126904.1 or HMPREF1433_RS01465.
- ATP + D-Tagatose 6-phosphate => ADP + H+ + D-Tagatose 1,6-biphosphate in the cytoplasm. Phosphofructokinase (EC 2.7.1.11), encoded by WP_001943858.1.
- D-Glycerate 2-phosphate <=> 3-Phospho-D-glycerate in the cytoplasm. Phosphoglycerate Mutase (EC 5.4.2.1, 5.4.2.11, 5.4.2.12), encoded by 1159061.3.240_34.peg.
- ATP + H2O + Pyruvate => AMP + 2 H+ + Phosphoenolpyruvate + phosphate in the cytoplasm. phosphoenolpyruvate synthase (EC 2.7.9.2), encoded by WP_001974750.1 or HMPREF1433_RS02170.
- D-Glyceraldehyde + H2O + NAD+ <=> D-glycerate + 2 H+ + NADH in the cytoplasm. D-Glyceraldehyde:NAD+ Oxidoreductase Ec:1.2.1.3, encoded by WP_001974835.1.